One subsystem of 1282.4634 (emmamglass/Bacterial_Pathogens_GENRE_Database), a genome-scale metabolic model of Staphylococcus epidermidis: 5 reactions and 8 genes.
The model file names no subsystems; reactions are grouped by the subsystem or pathway that their identifiers have in BiGG, VMH, KEGG or MetaCyc, so a group may be only a fragment of its pathway.
Gene identifiers with a prefix, such as ser:SERP2150, appear to be sequence matches in KEGG and can belong to other species.

- L-Aspartate + H+ => beta-Alanine + CO2 in the cytosol. L-Aspartate 1-Carboxy-Lyase (Beta-Alanine-Forming) (EC 4.1.1.11, 4.1.1.15), encoded by ser:SERP2150.
- 3-Aminopropanal + H2O + NAD <=> NADH + 2 H+ + beta-Alanine in the cytosol. 3-aminopropanal:NAD+ oxidoreductase (EC 1.2.1.-, 1.2.1.19, 1.2.1.3), encoded by seps:DP17_549 or ser:SERP2084 or sld:T261_0279 or ser:SERP1729.
- ATP + beta-Alanine + Pantoate => PPi + AMP + 2 H+ + PAN in the cytosol. Pantoate:Beta-Alanine Ligase (Amp-Forming) (EC 6.3.2.1), encoded by ser:SERP2151.
- 2-Oxoglutarate + beta-Alanine <=> L-Glutamate + 3-Oxopropanoate in the cytosol. 3-Aminopropanoate:2-oxoglutarate aminotransferase (EC 2.6.1.19, 2.6.1.55), encoded by sep:SE2148.
- 3-Hydroxypropanoyl-CoA <=> Acrylyl-CoA + H2O in the cytosol. 3-Hydroxypropionyl-CoA hydro-lyase (EC 4.2.1.116, 4.2.1.17), encoded by dex:HWD60_13890.

Subsystem: beta-Alanine metabolism